A KEGG organism pathway
Organism: Listeria monocytogenes 07PF0776 (serotype 4b) (Prokaryotes > Bacteria > Bacilli > Listeria)
Derived from the reference map by orthology, which does not show that the pathway is active here.

Reactions
* Lactoyl-CoA => (S)-Lactate. Lactoyl-CoA + Acetate <=> (S)-Lactate + Acetyl-CoA (R05508, EC 2.8.3.1). Catalysed by propionate CoA-transferase: MUO_11145.
* Acrylamide => Acrylic acid. Acrylic acid + Ammonia <=> Acrylamide + H2O (R05551, EC 3.5.1.4). Catalysed by amidase: MUO_04505, MUO_13000.
* 3-Vinylcatechol => 2-Hydroxy-6-oxoocta-2,4,7-trienoate. 3-Vinylcatechol + Oxygen <=> 2-Hydroxy-6-oxoocta-2,4,7-trienoate (R05404, EC 1.13.11.2). Catalysed by catechol 2,3-dioxygenase: MUO_03530.
* 2-Phenylacetamide => Phenylacetic acid. 2-Phenylacetamide + H2O <=> Phenylacetic acid + Ammonia (R02540, EC 3.5.1.4). Catalysed by amidase: MUO_04505, MUO_13000.

The pathway described above: Styrene degradation - Listeria monocytogenes 07PF0776 (serotype 4b)
KEGG pathway lmp00643
Class: Metabolism > Xenobiotics biodegradation and metabolism
